One subsystem of AGORA2 Enterococcus faecium TX0133A, a genome-scale metabolic model of Enterococcus faecium TX0133A, version 2.01: 3 reactions and 6 genes.

reaction | equation | compartment | EC | gene rule | PMID
L-ascorbate 6-phosphate lactonase | L-ascorbate-6-phosphate + H2O → 3-keto-L-gulonate-6-phosphate + H+ | cytosol | 3.1.1.- | HMPREF9523_RS05195 | -
galactarate dehydratase | D-Galactarate → 5-Dehydro-4-deoxy-D-glucarate + H2O | cytosol | 4.2.1.42 | WP_002297059.1 or rfbB or HMPREF9523_RS08225 or HMPREF9523_RS09035 | -
L-Gulono-1,4-lactone lactonohydrolase | L-gulono-1,4-lactone + H2O ⇌ L-gulonate + H+ | cytosol | - | pth | -

Subsystem: Ascorbate and aldarate metabolism